Mergem of new_model translated to metanetx (mergem v1.1.0) (natJimenez/eukaryo_methods): Sulfur metabolism
Organism: an organism or community that the file does not name
5 reactions and 8 genes.
The model file names no subsystems; reactions are grouped by the subsystem or pathway that their identifiers have in BiGG, VMH, KEGG or MetaCyc, so a group may be only a fragment of its pathway.

reaction | equation | compartment | EC | gene rule | PMID
Hydrogen-Sulfide:Flavocytochrome C Oxidoreductase | 2 Cytochrome C3+ + H2S <-> S + H+ + 2 Cytochrome C2+ | cytosol | - | mpur:MARPU_11175 | -
3'-Phospho-5'-Adenylyl Sulfate 3'-Phosphohydrolase | H2O + 3-Phosphoadenylylsulfate -> Phosphate + Aps | cytosol | - | mrm:A7982_06317 or mym:A176_004675 | -
Thiosulfate:Cyanide Sulfurtranserase | Hcn + H2S2O3 <-> Thiocyanate + H+ + Sulfite | cytosol | - | pla:Plav_2989 or bra:BRADO1848 or fer:FNB15_17965 | -
Sulfite Oxidase | H2O + O2 + Sulfite -> H2O2 + Sulfate + H+ | cytosol | - | pbf:CFX0092_A1749 | -
Phosphoadenylyl-Sulfate Reductase (Thioredoxin) | 3-Phosphoadenylylsulfate + Trdrd <-> Adenosine 3-5-Bisphosphate + H+ + Sulfite + Trdox | cytosol | - | acf:AciM339_1530 | -

Genes: mpur:MARPU_11175, mrm:A7982_06317, mym:A176_004675, pla:Plav_2989, bra:BRADO1848, fer:FNB15_17965, pbf:CFX0092_A1749, acf:AciM339_1530